One subsystem of Ruminococcus flavefaciens_17 (ewi-byte/CowmunityModel), a genome-scale metabolic model of Ruminococcus flavefaciens 17: 6 reactions and 2 genes.
The model file names no subsystems; reactions are grouped by the subsystem or pathway that their identifiers have in BiGG, VMH, KEGG or MetaCyc, so a group may be only a fragment of its pathway.

1. hydroxycinnamoyl-CoA:anthocyanidin 3,5-diglucoside 5-O-glucoside-6'''-O-hydroxycinnamoyltransferase, EC 2.3.1.153
   4-Coumaroyl-CoA + Pelargonin ⇌ CoA + Pelargonidin 3-O-beta-D-glucoside 5-O-(6-coumaroyl-beta-D-glucoside)  (cytosol_0)
   Genes: fig|1030842.4.peg.2435 or fig|1030842.4.peg.676

2. hydroxycinnamoyl-CoA:anthocyanidin 3,5-diglucoside 5-O-glucoside-6'''-O-hydroxycinnamoyltransferase, EC 2.3.1.153
   4-Coumaroyl-CoA + Cyanin ⇌ CoA + Cyanidin 3-O-beta-D-glucoside 5-O-(6-coumaroyl-beta-D-glucoside)  (cytosol_0)
   Genes: fig|1030842.4.peg.676 or fig|1030842.4.peg.2435

3. hydroxycinnamoyl-CoA:anthocyanidin 3,5-diglucoside 5-O-glucoside-6'''-O-hydroxycinnamoyltransferase, EC 2.3.1.153
   4-Coumaroyl-CoA + Delphin ⇌ CoA + Delphinidin 3-O-beta-D-glucoside 5-O-(6-coumaroyl-beta-D-glucoside)  (cytosol_0)
   Genes: fig|1030842.4.peg.676 or fig|1030842.4.peg.2435

4. hydroxycinnamoyl-CoA:anthocyanidin 3,5-diglucoside 5-O-glucoside-6'''-O-hydroxycinnamoyltransferase, EC 2.3.1.153
   Caffeoyl-CoA + Pelargonin ⇌ CoA + Pelargonidin 3-glucoside 5-caffeoylglucoside  (cytosol_0)
   Genes: fig|1030842.4.peg.676 or fig|1030842.4.peg.2435

5. hydroxycinnamoyl-CoA:anthocyanidin 3,5-diglucoside 5-O-glucoside-6'''-O-hydroxycinnamoyltransferase, EC 2.3.1.153
   Caffeoyl-CoA + Cyanin ⇌ CoA + Cyanidin 3-glucoside 5-caffeoylglucoside  (cytosol_0)
   Genes: fig|1030842.4.peg.2435 or fig|1030842.4.peg.676

6. hydroxycinnamoyl-CoA:anthocyanidin 3,5-diglucoside 5-O-glucoside-6'''-O-hydroxycinnamoyltransferase, EC 2.3.1.153
   Caffeoyl-CoA + Delphin ⇌ CoA + Delphinidin 3-glucoside 5-caffoyl-glucoside  (cytosol_0)
   Genes: fig|1030842.4.peg.676 or fig|1030842.4.peg.2435

Genes: fig|1030842.4.peg.2435, fig|1030842.4.peg.676

Subsystem: Anthocyanin biosynthesis